Hpylori_iIT341.v1 (cnapy-org/metabolic-pathway-maps): Methionine Metabolism
Organism: an organism or community that the file does not name
8 reactions.
The model file names no subsystems; reactions are grouped by the subsystem or pathway that their identifiers have in BiGG, VMH, KEGG or MetaCyc, so a group may be only a fragment of its pathway.

reaction | equation | compartment | EC | gene rule | PMID
homoserine O-trans-acetylase | Acetyl-CoA + L-Homoserine <-> O-Acetyl-L-homoserine + CoA | cytosol | 2.3.1.31 | - | -
O-acetylhomoserine (thiol)-lyase | O-Acetyl-L-homoserine + Hydrogen sulfide -> Acetate + H+ + L-Homocysteine | cytosol | 2.5.1.49 | - | -
O-succinylhomoserine lyase (H2S) | Hydrogen sulfide + O-Succinyl-L-homoserine <-> H+ + L-Homocysteine + Succinate | cytosol | 2.5.1.-, 2.5.1.48 | - | -
O-succinylhomoserine lyase (elimination), reversible | H2O + O-Succinyl-L-homoserine <-> 2-Oxobutanoate + H+ + Ammonium + Succinate | cytosol | 2.5.1.48, 4.2.99.9, 4.3.1 | - | -
S-adenosylhomocysteine nucleosidase | S-Adenosyl-L-homocysteine + H2O -> Adenine + S-Ribosyl-L-homocysteine | cytosol | 3.2.2.9 | - | -
S-ribosylhomocysteine cleavage enzyme | S-Ribosyl-L-homocysteine -> 4,5-dihydroxy-2,3-pentanedione + L-Homocysteine | cytosol | 4.4.1.21 | - | -
_4,5-dihydroxy-2,3-pentanedione cyclization (spontaneous) | 4,5-dihydroxy-2,3-pentanedione -> H2O + 4-hydroxy-5-methyl-3(2H)-furanone | cytosol | - | - | -
methionine adenosyltransferase | ATP + H2O + L-Methionine -> S-Adenosyl-L-methionine + Phosphate + Diphosphate | cytosol | 2.5.1.6 | - | -